Marinobacter-adhaerens-HP15-M9 (27410/course-materials): Fatty acid synthesis
Organism: Marinobacter adhaerens HP15
13 reactions and 6 genes.
The model file names no subsystems; reactions are grouped by the subsystem or pathway that their identifiers have in BiGG, VMH, KEGG or MetaCyc, so a group may be only a fragment of its pathway.

reaction | equation | compartment | EC | gene rule | PMID
Fatty acid biosynthesis (n-C10:0) | Acetoacetyl-ACP + 11 H+ + 3 Malonyl-[acyl-carrier protein] + 8 Nicotinamide adenine dinucleotide phosphate - reduced -> 3 Acyl carrier protein + 3 CO2 + Decanoyl-ACP (n-C10:0ACP) + 4 H2O + 8 Nicotinamide adenine dinucleotide phosphate | cytosol | - | (KQ249_RS15945 [WP_014577665_1] and KQ249_RS18580 [WP_014578153_1]) or (KQ249_RS18580 [WP_014578153_1] and WP_041646019.1) | -
Fatty acid biosynthesis (n-C12:0) | Decanoyl-ACP (n-C10:0ACP) + 3 H+ + Malonyl-[acyl-carrier protein] + 2 Nicotinamide adenine dinucleotide phosphate - reduced -> Acyl carrier protein + CO2 + Dodecanoyl-ACP (n-C12:0ACP) + H2O + 2 Nicotinamide adenine dinucleotide phosphate | cytosol | - | (KQ249_RS15945 [WP_014577665_1] and KQ249_RS18580 [WP_014578153_1]) or (KQ249_RS18580 [WP_014578153_1] and WP_041646019.1) | -
Fatty acid biosynthesis (n-C14:0) | Dodecanoyl-ACP (n-C12:0ACP) + 3 H+ + Malonyl-[acyl-carrier protein] + 2 Nicotinamide adenine dinucleotide phosphate - reduced -> Acyl carrier protein + CO2 + H2O + Myristoyl-ACP (n-C14:0ACP) + 2 Nicotinamide adenine dinucleotide phosphate | cytosol | - | (KQ249_RS15945 [WP_014577665_1] and KQ249_RS18580 [WP_014578153_1]) or (KQ249_RS18580 [WP_014578153_1] and WP_041646019.1) | -
Fatty acid biosynthesis (n-C16:0) | 3 H+ + Malonyl-[acyl-carrier protein] + Myristoyl-ACP (n-C14:0ACP) + 2 Nicotinamide adenine dinucleotide phosphate - reduced -> Acyl carrier protein + CO2 + H2O + 2 Nicotinamide adenine dinucleotide phosphate + Palmitoyl-ACP (n-C16:0ACP) | cytosol | - | (KQ249_RS15945 [WP_014577665_1] and KQ249_RS18580 [WP_014578153_1]) or (KQ249_RS18580 [WP_014578153_1] and WP_041646019.1) | -
Fatty acid biosynthesis (n-C18:0) | 3 H+ + Malonyl-[acyl-carrier protein] + 2 Nicotinamide adenine dinucleotide phosphate - reduced + Palmitoyl-ACP (n-C16:0ACP) -> Acyl carrier protein + CO2 + H2O + 2 Nicotinamide adenine dinucleotide phosphate + Octadecanoyl-ACP (n-C18:0ACP) | cytosol | - | (KQ249_RS15945 [WP_014577665_1] and KQ249_RS18580 [WP_014578153_1]) or (KQ249_RS18580 [WP_014578153_1] and WP_041646019.1) | -
Fatty acid biosynthesis (n-C18:1) | 2 H+ + Malonyl-[acyl-carrier protein] + Nicotinamide adenine dinucleotide phosphate - reduced + Palmitoyl-ACP (n-C16:0ACP) -> Acyl carrier protein + CO2 + H2O + Nicotinamide adenine dinucleotide phosphate + Cis-octadec-11-enoyl-[acyl-carrier protein] (n-C18:1) | cytosol | - | (KQ249_RS15945 [WP_014577665_1] and KQ249_RS18580 [WP_014578153_1]) or (KQ249_RS18580 [WP_014578153_1] and WP_041646019.1) | -
KAS HP2 | 2 H+ + Malonyl-[acyl-carrier protein] + Nicotinamide adenine dinucleotide phosphate - reduced + Palmitoyl-ACP (n-C16:0ACP) -> (R)-3-Hydroxyoctadecanoyl-[acyl-carrier protein] + Acyl carrier protein + CO2 + Nicotinamide adenine dinucleotide phosphate | cytosol | - | (KQ249_RS15945 [WP_014577665_1] and KQ249_RS18580 [WP_014578153_1]) or (KQ249_RS18580 [WP_014578153_1] and WP_041646019.1) | -
Fatty acid biosynthesis (n-C16:1) | 2 H+ + Malonyl-[acyl-carrier protein] + Myristoyl-ACP (n-C14:0ACP) + Nicotinamide adenine dinucleotide phosphate - reduced -> Acyl carrier protein + CO2 + H2O + Cis-hexadec-9-enoyl-[acyl-carrier protein] (n-C16:1) + Nicotinamide adenine dinucleotide phosphate | cytosol | - | (KQ249_RS15945 [WP_014577665_1] and KQ249_RS18580 [WP_014578153_1]) or (KQ249_RS18580 [WP_014578153_1] and WP_041646019.1) | -
KAS HP | 2 H+ + Malonyl-[acyl-carrier protein] + Myristoyl-ACP (n-C14:0ACP) + Nicotinamide adenine dinucleotide phosphate - reduced -> R-3-hydroxypalmitoyl-[acyl-carrier protein] + Acyl carrier protein + CO2 + Nicotinamide adenine dinucleotide phosphate | cytosol | - | (KQ249_RS15945 [WP_014577665_1] and KQ249_RS18580 [WP_014578153_1]) or (KQ249_RS18580 [WP_014578153_1] and WP_041646019.1) | -
Fatty acid biosynthesis (n-C14:1) | Dodecanoyl-ACP (n-C12:0ACP) + 2 H+ + Malonyl-[acyl-carrier protein] + Nicotinamide adenine dinucleotide phosphate - reduced -> Acyl carrier protein + CO2 + H2O + Nicotinamide adenine dinucleotide phosphate + Cis-tetradec-7-enoyl-[acyl-carrier protein] (n-C14:1) | cytosol | - | (KQ249_RS15945 [WP_014577665_1] and KQ249_RS18580 [WP_014578153_1]) or (KQ249_RS18580 [WP_014578153_1] and WP_041646019.1) | -
B-ketoacyl synthetase (octadecanoate) | Acetyl-CoA + 23 H+ + 8 Malonyl-CoA + 16 Nicotinamide adenine dinucleotide phosphate - reduced -> 8 CO2 + 9 Coenzyme A + 7 H2O + 16 Nicotinamide adenine dinucleotide phosphate + Octadecanoate (n-C18:0) | cytosol | 2.3.1.41 | (KQ249_RS13435 [WP_014577218_1] and fabG [WP_014578046_1]) or (KQ249_RS16820 [WP_008174063_1] and KQ249_RS13435 [WP_014577218_1] and fabG [WP_014578046_1]) | -
B-ketoacyl synthetase (n-C18:1) | Acetyl-CoA + 22 H+ + 8 Malonyl-CoA + 15 Nicotinamide adenine dinucleotide phosphate - reduced -> 8 CO2 + 9 Coenzyme A + 7 H2O + 15 Nicotinamide adenine dinucleotide phosphate + Octadecenoate (n-C18:1) | cytosol | - | (KQ249_RS13435 [WP_014577218_1] and fabG [WP_014578046_1]) or (KQ249_RS16820 [WP_008174063_1] and KQ249_RS13435 [WP_014577218_1] and fabG [WP_014578046_1]) | -
B-ketoacyl synthetase (n-C16:1) | Acetyl-CoA + 19 H+ + 7 Malonyl-CoA + 13 Nicotinamide adenine dinucleotide phosphate - reduced -> 7 CO2 + 8 Coenzyme A + 6 H2O + Hexadecenoate (n-C16:1) + 13 Nicotinamide adenine dinucleotide phosphate | cytosol | - | (KQ249_RS13435 [WP_014577218_1] and fabG [WP_014578046_1]) or (KQ249_RS16820 [WP_008174063_1] and KQ249_RS13435 [WP_014577218_1] and fabG [WP_014578046_1]) | -